# Lysophospholipid acyltransferase 5 (gene LPCAT3, UniProt Q6P1A2, HMDBP07287, locus 12p13); also called 1-acylglycerophosphocholine O-acyltransferase, 1-acylglycerophosphoserine O-acyltransferase, LPCAT, LPLAT 5, LPSAT, Lyso-PC acyltransferase, Lyso-PC acyltransferase 3, Lyso-PS acyltransferase, Lysophosphatidylcholine acyltransferase, Lysophosphatidylcholine acyltransferase 3, Lysophosphatidylserine acyltransferase, Membrane-bound O-acyltransferase domain-containing protein 5, O-acyltransferase domain-containing protein 5 (part 10 of 10)

Organism: Homo sapiens

## Associated metabolites
PC(P-18:0/20:4(8Z,11Z,14Z,17Z)-2OH(5S,6R)); PC(P-18:0/20:5(5Z,8Z,10E,14Z,17Z)-OH(12)); PC(P-18:0/20:5(5Z,8Z,11Z,14Z,16E)-OH(18)); PC(P-18:0/20:5(5Z,8Z,11Z,14Z,16E)-OH(18R)); PC(P-18:0/20:5(6E,8Z,11Z,14Z,17Z)-OH(5)); PC(P-18:0/20:5(7Z,9Z,11E,13E,17Z)-3OH(5,6,15)); PC(P-18:0/22:5(4Z,7Z,10Z,13Z,19Z)-O(16,17)); PC(P-18:0/22:6(4Z,7Z,10Z,12E,16Z,19Z)-OH(14)); PC(P-18:0/22:6(4Z,7Z,10Z,13E,15E,19Z)-OH(17)); PC(P-18:0/22:6(4Z,7Z,11E,13Z,15E,19Z)-2OH(10S,17)); PC(P-18:0/22:6(4Z,8Z,10Z,13Z,16Z,19Z)-OH(7)); PC(P-18:0/22:6(5Z,7Z,10Z,13Z,16Z,19Z)-OH(4)); PC(P-18:0/22:6(5Z,8E,10Z,13Z,15E,19Z)-2OH(7S, 17S)); PC(P-18:0/5-iso PGF2VI); PC(P-18:0/6 keto-PGF1alpha); PC(P-18:0/LTE4); PC(P-18:0/PGD1); PC(P-18:0/PGD2); PC(P-18:0/PGE1); PC(P-18:0/PGE2); PC(P-18:0/PGF1alpha); PC(P-18:0/PGF2alpha); PC(P-18:0/PGJ2); PC(P-18:0/TXB2); PC(P-18:1(11Z)/18:1(12Z)-2OH(9,10)); PC(P-18:1(11Z)/18:1(12Z)-O(9S,10R)); PC(P-18:1(11Z)/18:1(9Z)-O(12,13)); PC(P-18:1(11Z)/18:2(10E,12Z)+=O(9)); PC(P-18:1(11Z)/18:2(9Z,11E)+=O(13)); PC(P-18:1(11Z)/18:3(10,12,15)-OH(9)); PC(P-18:1(11Z)/18:3(9,11,15)-OH(13)); PC(P-18:1(11Z)/20:3(5Z,11Z,14Z)-O(8,9)); PC(P-18:1(11Z)/20:3(5Z,8Z,11Z)-O(14R,15S)); PC(P-18:1(11Z)/20:3(5Z,8Z,14Z)-O(11S,12R)); PC(P-18:1(11Z)/20:3(6,8,11)-OH(5)); PC(P-18:1(11Z)/20:3(8Z,11Z,14Z)-2OH(5,6)); PC(P-18:1(11Z)/20:3(8Z,11Z,14Z)-O(5,6)); PC(P-18:1(11Z)/20:4(5E,8Z,12Z,14Z)-OH(11R)); PC(P-18:1(11Z)/20:4(5Z,7E,11Z,14Z)-OH(9)); PC(P-18:1(11Z)/20:4(5Z,8Z,10E,14Z)-OH(12S)); PC(P-18:1(11Z)/20:4(5Z,8Z,11Z,13E)+=O(15)); PC(P-18:1(11Z)/20:4(5Z,8Z,11Z,13E)-OH(15S)); PC(P-18:1(11Z)/20:4(5Z,8Z,11Z,14Z)-OH(16R)); PC(P-18:1(11Z)/20:4(5Z,8Z,11Z,14Z)-OH(17)); PC(P-18:1(11Z)/20:4(5Z,8Z,11Z,14Z)-OH(18R)); PC(P-18:1(11Z)/20:4(5Z,8Z,11Z,14Z)-OH(19S)); PC(P-18:1(11Z)/20:4(5Z,8Z,11Z,14Z)-OH(20)); PC(P-18:1(11Z)/20:4(6E,8Z,11Z,13E)-2OH(5S,15S)); PC(P-18:1(11Z)/20:4(6E,8Z,11Z,14Z)+=O(5)); PC(P-18:1(11Z)/20:4(6E,8Z,11Z,14Z)-OH(5S)); PC(P-18:1(11Z)/20:4(6Z,8E,10E,14Z)-2OH(5S,12R)); PC(P-18:1(11Z)/20:4(7E,9E,11Z,13E)-3OH(5S,6R,15S)); PC(P-18:1(11Z)/20:4(8Z,11Z,14Z,17Z)-2OH(5S,6R)); PC(P-18:1(11Z)/20:5(5Z,8Z,10E,14Z,17Z)-OH(12)); PC(P-18:1(11Z)/20:5(5Z,8Z,11Z,14Z,16E)-OH(18)); PC(P-18:1(11Z)/20:5(5Z,8Z,11Z,14Z,16E)-OH(18R)); PC(P-18:1(11Z)/20:5(6E,8Z,11Z,14Z,17Z)-OH(5)); PC(P-18:1(11Z)/20:5(7Z,9Z,11E,13E,17Z)-3OH(5,6,15)); PC(P-18:1(11Z)/22:5(4Z,7Z,10Z,13Z,19Z)-O(16,17)); PC(P-18:1(11Z)/22:6(4Z,7Z,10Z,12E,16Z,19Z)-OH(14)); PC(P-18:1(11Z)/22:6(4Z,7Z,10Z,13E,15E,19Z)-OH(17)); PC(P-18:1(11Z)/22:6(4Z,7Z,11E,13Z,15E,19Z)-2OH(10S,17)); PC(P-18:1(11Z)/22:6(4Z,8Z,10Z,13Z,16Z,19Z)-OH(7)); PC(P-18:1(11Z)/22:6(5Z,7Z,10Z,13Z,16Z,19Z)-OH(4)); PC(P-18:1(11Z)/22:6(5Z,8E,10Z,13Z,15E,19Z)-2OH(7S, 17S)); PC(P-18:1(11Z)/5-iso PGF2VI); PC(P-18:1(11Z)/6 keto-PGF1alpha); PC(P-18:1(11Z)/LTE4); PC(P-18:1(11Z)/PGD1); PC(P-18:1(11Z)/PGD2); PC(P-18:1(11Z)/PGE1); PC(P-18:1(11Z)/PGE2); PC(P-18:1(11Z)/PGF1alpha); PC(P-18:1(11Z)/PGF2alpha); PC(P-18:1(11Z)/PGJ2); PC(P-18:1(11Z)/TXB2); PC(P-18:1(9Z)/18:1(12Z)-2OH(9,10)); PC(P-18:1(9Z)/18:1(12Z)-O(9S,10R)); PC(P-18:1(9Z)/18:1(9Z)-O(12,13)); PC(P-18:1(9Z)/18:2(10E,12Z)+=O(9)); PC(P-18:1(9Z)/18:2(9Z,11E)+=O(13)); PC(P-18:1(9Z)/18:3(10,12,15)-OH(9)); PC(P-18:1(9Z)/18:3(9,11,15)-OH(13)); PC(P-18:1(9Z)/20:3(5Z,11Z,14Z)-O(8,9)); PC(P-18:1(9Z)/20:3(5Z,8Z,11Z)-O(14R,15S)); PC(P-18:1(9Z)/20:3(5Z,8Z,14Z)-O(11S,12R)); PC(P-18:1(9Z)/20:3(6,8,11)-OH(5)); PC(P-18:1(9Z)/20:3(8Z,11Z,14Z)-2OH(5,6)); PC(P-18:1(9Z)/20:3(8Z,11Z,14Z)-O(5,6)); PC(P-18:1(9Z)/20:4(5E,8Z,12Z,14Z)-OH(11R)); PC(P-18:1(9Z)/20:4(5Z,7E,11Z,14Z)-OH(9)); PC(P-18:1(9Z)/20:4(5Z,8Z,10E,14Z)-OH(12S)); PC(P-18:1(9Z)/20:4(5Z,8Z,11Z,13E)+=O(15)); PC(P-18:1(9Z)/20:4(5Z,8Z,11Z,13E)-OH(15S)); PC(P-18:1(9Z)/20:4(5Z,8Z,11Z,14Z)-OH(16R)); PC(P-18:1(9Z)/20:4(5Z,8Z,11Z,14Z)-OH(17)); PC(P-18:1(9Z)/20:4(5Z,8Z,11Z,14Z)-OH(18R)); PC(P-18:1(9Z)/20:4(5Z,8Z,11Z,14Z)-OH(19S)); PC(P-18:1(9Z)/20:4(5Z,8Z,11Z,14Z)-OH(20)); PC(P-18:1(9Z)/20:4(6E,8Z,11Z,13E)-2OH(5S,15S)); PC(P-18:1(9Z)/20:4(6E,8Z,11Z,14Z)+=O(5)); PC(P-18:1(9Z)/20:4(6E,8Z,11Z,14Z)-OH(5S)); PC(P-18:1(9Z)/20:4(6Z,8E,10E,14Z)-2OH(5S,12R)); PC(P-18:1(9Z)/20:4(7E,9E,11Z,13E)-3OH(5S,6R,15S)); PC(P-18:1(9Z)/20:4(8Z,11Z,14Z,17Z)-2OH(5S,6R)); PC(P-18:1(9Z)/20:5(5Z,8Z,10E,14Z,17Z)-OH(12)); PC(P-18:1(9Z)/20:5(5Z,8Z,11Z,14Z,16E)-OH(18)); PC(P-18:1(9Z)/20:5(5Z,8Z,11Z,14Z,16E)-OH(18R)); PC(P-18:1(9Z)/20:5(6E,8Z,11Z,14Z,17Z)-OH(5)); PC(P-18:1(9Z)/20:5(7Z,9Z,11E,13E,17Z)-3OH(5,6,15)); PC(P-18:1(9Z)/22:5(4Z,7Z,10Z,13Z,19Z)-O(16,17)); PC(P-18:1(9Z)/22:6(4Z,7Z,10Z,12E,16Z,19Z)-OH(14)); PC(P-18:1(9Z)/22:6(4Z,7Z,10Z,13E,15E,19Z)-OH(17)); PC(P-18:1(9Z)/22:6(4Z,7Z,11E,13Z,15E,19Z)-2OH(10S,17)); PC(P-18:1(9Z)/22:6(4Z,8Z,10Z,13Z,16Z,19Z)-OH(7)); PC(P-18:1(9Z)/22:6(5Z,7Z,10Z,13Z,16Z,19Z)-OH(4)); PC(P-18:1(9Z)/22:6(5Z,8E,10Z,13Z,15E,19Z)-2OH(7S, 17S)); PC(P-18:1(9Z)/5-iso PGF2VI); PC(P-18:1(9Z)/6 keto-PGF1alpha); PC(P-18:1(9Z)/LTE4); PC(P-18:1(9Z)/PGD1); PC(P-18:1(9Z)/PGD2); PC(P-18:1(9Z)/PGE1); PC(P-18:1(9Z)/PGE2); PC(P-18:1(9Z)/PGF1alpha); PC(P-18:1(9Z)/PGF2alpha); PC(P-18:1(9Z)/PGJ2); PC(P-18:1(9Z)/TXB2); PC(PGD1/14:0); PC(PGD1/14:1(9Z)); PC(PGD1/16:0); PC(PGD1/16:1(9Z)); PC(PGD1/17:0); PC(PGD1/18:0); PC(PGD1/18:1(11Z)); PC(PGD1/18:1(9Z)); PC(PGD1/18:2(9Z,12Z)); PC(PGD1/18:3(6Z,9Z,12Z)); PC(PGD1/18:3(9Z,12Z,15Z)); PC(PGD1/18:4(6Z,9Z,12Z,15Z)); PC(PGD1/20:0); PC(PGD1/20:1(11Z)); PC(PGD1/20:2(11Z,14Z)); PC(PGD1/20:3(5Z,8Z,11Z)); PC(PGD1/20:3(8Z,11Z,14Z)); PC(PGD1/20:4(5Z,8Z,11Z,14Z)); PC(PGD1/20:4(8Z,11Z,14Z,17Z)); PC(PGD1/20:5(5Z,8Z,11Z,14Z,17Z)); PC(PGD1/22:0); PC(PGD1/22:1(13Z)); PC(PGD1/22:2(13Z,16Z)); PC(PGD1/22:3(10Z,13Z,16Z)); PC(PGD1/22:4(7Z,10Z,13Z,16Z)); PC(PGD1/22:5(4Z,7Z,10Z,13Z,16Z)); PC(PGD1/22:5(7Z,10Z,13Z,16Z,19Z)); PC(PGD1/22:6(4Z,7Z,10Z,13Z,16Z,19Z)); PC(PGD1/24:0); PC(PGD1/24:1(15Z)); PC(PGD1/2:0); PC(PGD1/DiMe(11,3)); PC(PGD1/DiMe(11,5)); PC(PGD1/DiMe(13,5)); PC(PGD1/DiMe(9,3)); PC(PGD1/DiMe(9,5)); PC(PGD1/P-16:0); PC(PGD1/P-18:0); PC(PGD1/P-18:1(11Z)); PC(PGD1/P-18:1(9Z)); PC(PGD2/14:0); PC(PGD2/14:1(9Z)); PC(PGD2/15:0); PC(PGD2/16:0); PC(PGD2/16:1(9Z)); PC(PGD2/17:0); PC(PGD2/18:0); PC(PGD2/18:1(11Z)); PC(PGD2/18:1(9Z)); PC(PGD2/18:2(9Z,12Z)); PC(PGD2/18:3(6Z,9Z,12Z)); PC(PGD2/18:3(9Z,12Z,15Z)); PC(PGD2/18:4(6Z,9Z,12Z,15Z)); PC(PGD2/20:0); PC(PGD2/20:1(11Z)); PC(PGD2/20:2(11Z,14Z)); PC(PGD2/20:3(5Z,8Z,11Z)); PC(PGD2/20:3(8Z,11Z,14Z)); PC(PGD2/20:4(5Z,8Z,11Z,14Z)); PC(PGD2/20:4(8Z,11Z,14Z,17Z)); PC(PGD2/20:5(5Z,8Z,11Z,14Z,17Z)); PC(PGD2/22:0); PC(PGD2/22:1(13Z)); PC(PGD2/22:2(13Z,16Z)); PC(PGD2/22:3(10Z,13Z,16Z)); PC(PGD2/22:4(7Z,10Z,13Z,16Z)); PC(PGD2/22:5(4Z,7Z,10Z,13Z,16Z)); PC(PGD2/22:5(7Z,10Z,13Z,16Z,19Z)); PC(PGD2/22:6(4Z,7Z,10Z,13Z,16Z,19Z)); PC(PGD2/24:0); PC(PGD2/24:1(15Z)); PC(PGD2/2:0); PC(PGD2/DiMe(11,3)); PC(PGD2/DiMe(11,5)); PC(PGD2/DiMe(13,5)); PC(PGD2/DiMe(9,3)); PC(PGD2/DiMe(9,5)); PC(PGD2/P-16:0); PC(PGD2/P-18:0); PC(PGD2/P-18:1(11Z)); PC(PGD2/P-18:1(9Z)); PC(PGE1/14:0); PC(PGE1/14:1(9Z)); PC(PGE1/15:0); PC(PGE1/16:0); PC(PGE1/16:1(9Z)); PC(PGE1/17:0); PC(PGE1/18:0); PC(PGE1/18:1(11Z)); PC(PGE1/18:1(9Z)); PC(PGE1/18:2(9Z,12Z)); PC(PGE1/18:3(6Z,9Z,12Z)); PC(PGE1/18:3(9Z,12Z,15Z)); PC(PGE1/18:4(6Z,9Z,12Z,15Z)); PC(PGE1/20:0); PC(PGE1/20:1(11Z)); PC(PGE1/20:2(11Z,14Z)); PC(PGE1/20:3(5Z,8Z,11Z)); PC(PGE1/20:3(8Z,11Z,14Z)); PC(PGE1/20:4(5Z,8Z,11Z,14Z)); PC(PGE1/20:4(8Z,11Z,14Z,17Z)); PC(PGE1/20:5(5Z,8Z,11Z,14Z,17Z)); PC(PGE1/22:0); PC(PGE1/22:1(13Z)); PC(PGE1/22:2(13Z,16Z)); PC(PGE1/22:3(10Z,13Z,16Z)); PC(PGE1/22:4(7Z,10Z,13Z,16Z)); PC(PGE1/22:5(4Z,7Z,10Z,13Z,16Z)); PC(PGE1/22:5(7Z,10Z,13Z,16Z,19Z)); PC(PGE1/22:6(4Z,7Z,10Z,13Z,16Z,19Z)); PC(PGE1/24:0); PC(PGE1/24:1(15Z)); PC(PGE1/2:0); PC(PGE1/DiMe(11,3)); PC(PGE1/DiMe(11,5)); PC(PGE1/DiMe(13,5)); PC(PGE1/DiMe(9,3)); PC(PGE1/DiMe(9,5)); PC(PGE1/P-16:0); PC(PGE1/P-18:0); PC(PGE1/P-18:1(11Z)); PC(PGE1/P-18:1(9Z)); PC(PGE2/14:0); PC(PGE2/14:1(9Z)); PC(PGE2/15:0); PC(PGE2/16:0); PC(PGE2/16:1(9Z)); PC(PGE2/17:0); PC(PGE2/18:0); PC(PGE2/18:1(11Z)); PC(PGE2/18:1(9Z)); PC(PGE2/18:2(9Z,12Z)); PC(PGE2/18:3(6Z,9Z,12Z)); PC(PGE2/18:3(9Z,12Z,15Z)); PC(PGE2/18:4(6Z,9Z,12Z,15Z)); PC(PGE2/20:0); PC(PGE2/20:1(11Z)); PC(PGE2/20:2(11Z,14Z)); PC(PGE2/20:3(5Z,8Z,11Z)); PC(PGE2/20:3(8Z,11Z,14Z)); PC(PGE2/20:4(5Z,8Z,11Z,14Z)); PC(PGE2/20:4(8Z,11Z,14Z,17Z)); PC(PGE2/20:5(5Z,8Z,11Z,14Z,17Z)); PC(PGE2/22:0); PC(PGE2/22:1(13Z)); PC(PGE2/22:2(13Z,16Z)); PC(PGE2/22:3(10Z,13Z,16Z)); PC(PGE2/22:4(7Z,10Z,13Z,16Z)); PC(PGE2/22:5(4Z,7Z,10Z,13Z,16Z)); PC(PGE2/22:5(7Z,10Z,13Z,16Z,19Z)); PC(PGE2/22:6(4Z,7Z,10Z,13Z,16Z,19Z)); PC(PGE2/24:0); PC(PGE2/24:1(15Z)); PC(PGE2/2:0); PC(PGE2/DiMe(11,3)); PC(PGE2/DiMe(11,5)); PC(PGE2/DiMe(13,5)); PC(PGE2/DiMe(9,3)); PC(PGE2/DiMe(9,5)); PC(PGE2/P-16:0); PC(PGE2/P-18:0); PC(PGE2/P-18:1(11Z)); PC(PGE2/P-18:1(9Z)); PC(PGF1alpha/14:0); PC(PGF1alpha/14:1(9Z)); PC(PGF1alpha/15:0); PC(PGF1alpha/16:0); PC(PGF1alpha/16:1(9Z)); PC(PGF1alpha/17:0); PC(PGF1alpha/18:0); PC(PGF1alpha/18:1(11Z)); PC(PGF1alpha/18:1(9Z)); PC(PGF1alpha/18:2(9Z,12Z)); PC(PGF1alpha/18:3(6Z,9Z,12Z)); PC(PGF1alpha/18:3(9Z,12Z,15Z)); PC(PGF1alpha/18:4(6Z,9Z,12Z,15Z)); PC(PGF1alpha/20:0); PC(PGF1alpha/20:1(11Z)); PC(PGF1alpha/20:2(11Z,14Z)); PC(PGF1alpha/20:3(5Z,8Z,11Z)); PC(PGF1alpha/20:3(8Z,11Z,14Z)); PC(PGF1alpha/20:4(5Z,8Z,11Z,14Z)); PC(PGF1alpha/20:4(8Z,11Z,14Z,17Z)); PC(PGF1alpha/20:5(5Z,8Z,11Z,14Z,17Z)); PC(PGF1alpha/22:0); PC(PGF1alpha/22:1(13Z)); PC(PGF1alpha/22:2(13Z,16Z)); PC(PGF1alpha/22:3(10Z,13Z,16Z)); PC(PGF1alpha/22:4(7Z,10Z,13Z,16Z)); PC(PGF1alpha/22:5(4Z,7Z,10Z,13Z,16Z)); PC(PGF1alpha/22:5(7Z,10Z,13Z,16Z,19Z)); PC(PGF1alpha/22:6(4Z,7Z,10Z,13Z,16Z,19Z)); PC(PGF1alpha/24:0); PC(PGF1alpha/24:1(15Z)); PC(PGF1alpha/2:0); PC(PGF1alpha/DiMe(11,3)); PC(PGF1alpha/DiMe(11,5)); PC(PGF1alpha/DiMe(13,5)); PC(PGF1alpha/DiMe(9,3)); PC(PGF1alpha/DiMe(9,5)); PC(PGF1alpha/P-16:0); PC(PGF1alpha/P-18:0); PC(PGF1alpha/P-18:1(11Z)); PC(PGF1alpha/P-18:1(9Z)); PC(PGF2alpha/14:0); PC(PGF2alpha/14:1(9Z)); PC(PGF2alpha/15:0); PC(PGF2alpha/16:0); PC(PGF2alpha/16:1(9Z)); PC(PGF2alpha/17:0); PC(PGF2alpha/18:0); PC(PGF2alpha/18:1(11Z)); PC(PGF2alpha/18:1(9Z)); PC(PGF2alpha/18:2(9Z,12Z)); PC(PGF2alpha/18:3(6Z,9Z,12Z)); PC(PGF2alpha/18:3(9Z,12Z,15Z)); PC(PGF2alpha/18:4(6Z,9Z,12Z,15Z)); PC(PGF2alpha/20:0); PC(PGF2alpha/20:1(11Z)); PC(PGF2alpha/20:2(11Z,14Z)); PC(PGF2alpha/20:3(5Z,8Z,11Z)); PC(PGF2alpha/20:3(8Z,11Z,14Z)); PC(PGF2alpha/20:4(5Z,8Z,11Z,14Z)); PC(PGF2alpha/20:4(8Z,11Z,14Z,17Z)); PC(PGF2alpha/20:5(5Z,8Z,11Z,14Z,17Z)); PC(PGF2alpha/22:0); PC(PGF2alpha/22:1(13Z)); PC(PGF2alpha/22:2(13Z,16Z)); PC(PGF2alpha/22:3(10Z,13Z,16Z)); PC(PGF2alpha/22:4(7Z,10Z,13Z,16Z)); PC(PGF2alpha/22:5(4Z,7Z,10Z,13Z,16Z)); PC(PGF2alpha/22:5(7Z,10Z,13Z,16Z,19Z)); PC(PGF2alpha/22:6(4Z,7Z,10Z,13Z,16Z,19Z)); PC(PGF2alpha/24:0); PC(PGF2alpha/24:1(15Z)); PC(PGF2alpha/2:0); PC(PGF2alpha/DiMe(11,3)); PC(PGF2alpha/DiMe(11,5)); PC(PGF2alpha/DiMe(13,5)); PC(PGF2alpha/DiMe(9,3)); PC(PGF2alpha/DiMe(9,5)); PC(PGF2alpha/P-16:0); PC(PGF2alpha/P-18:0); PC(PGF2alpha/P-18:1(11Z)); PC(PGF2alpha/P-18:1(9Z)); PC(PGJ2/14:0); PC(PGJ2/14:1(9Z)); PC(PGJ2/15:0); PC(PGJ2/16:0); PC(PGJ2/16:1(9Z)); PC(PGJ2/17:0); PC(PGJ2/18:0); PC(PGJ2/18:1(11Z)); PC(PGJ2/18:1(9Z)); PC(PGJ2/18:2(9Z,12Z)); PC(PGJ2/18:3(6Z,9Z,12Z)); PC(PGJ2/18:3(9Z,12Z,15Z)); PC(PGJ2/18:4(6Z,9Z,12Z,15Z)); PC(PGJ2/20:0); PC(PGJ2/20:1(11Z)); PC(PGJ2/20:2(11Z,14Z)); PC(PGJ2/20:3(5Z,8Z,11Z)); PC(PGJ2/20:3(8Z,11Z,14Z)); PC(PGJ2/20:4(5Z,8Z,11Z,14Z)); PC(PGJ2/20:4(8Z,11Z,14Z,17Z)); PC(PGJ2/20:5(5Z,8Z,11Z,14Z,17Z)); PC(PGJ2/22:0); PC(PGJ2/22:1(13Z)); PC(PGJ2/22:2(13Z,16Z)); PC(PGJ2/22:3(10Z,13Z,16Z)); PC(PGJ2/22:4(7Z,10Z,13Z,16Z)); PC(PGJ2/22:5(4Z,7Z,10Z,13Z,16Z)); PC(PGJ2/22:5(7Z,10Z,13Z,16Z,19Z)); PC(PGJ2/22:6(4Z,7Z,10Z,13Z,16Z,19Z)); PC(PGJ2/24:0); PC(PGJ2/24:1(15Z)); PC(PGJ2/2:0); PC(PGJ2/DiMe(11,3)); PC(PGJ2/DiMe(11,5)); PC(PGJ2/DiMe(13,5)); PC(PGJ2/DiMe(9,3)); PC(PGJ2/DiMe(9,5)); PC(PGJ2/P-16:0); PC(PGJ2/P-18:0); PC(PGJ2/P-18:1(11Z)); PC(PGJ2/P-18:1(9Z)); PC(TXB2/14:0); PC(TXB2/14:1(9Z)); PC(TXB2/15:0); PC(TXB2/16:0); PC(TXB2/16:1(9Z)); PC(TXB2/17:0); PC(TXB2/18:0); PC(TXB2/18:1(11Z)); PC(TXB2/18:1(9Z)); PC(TXB2/18:2(9Z,12Z)); PC(TXB2/18:3(6Z,9Z,12Z)); PC(TXB2/18:3(9Z,12Z,15Z)); PC(TXB2/18:4(6Z,9Z,12Z,15Z)); PC(TXB2/20:0); PC(TXB2/20:1(11Z)); PC(TXB2/20:2(11Z,14Z)); PC(TXB2/20:3(5Z,8Z,11Z)); PC(TXB2/20:3(8Z,11Z,14Z)); PC(TXB2/20:4(5Z,8Z,11Z,14Z)); PC(TXB2/20:4(8Z,11Z,14Z,17Z)); PC(TXB2/20:5(5Z,8Z,11Z,14Z,17Z)); PC(TXB2/22:0); PC(TXB2/22:1(13Z)); PC(TXB2/22:2(13Z,16Z)); PC(TXB2/22:3(10Z,13Z,16Z)); PC(TXB2/22:4(7Z,10Z,13Z,16Z)); PC(TXB2/22:5(4Z,7Z,10Z,13Z,16Z)); PC(TXB2/22:5(7Z,10Z,13Z,16Z,19Z)); PC(TXB2/22:6(4Z,7Z,10Z,13Z,16Z,19Z)); PC(TXB2/24:0); PC(TXB2/24:1(15Z)); PC(TXB2/2:0); PC(TXB2/DiMe(11,3)); PC(TXB2/DiMe(11,5)); PC(TXB2/DiMe(13,5)); PC(TXB2/DiMe(9,3)); PC(TXB2/DiMe(9,5)); PC(TXB2/P-16:0); PC(TXB2/P-18:0); PC(TXB2/P-18:1(11Z)); PC(TXB2/P-18:1(9Z))

## Pathways
Glycerophospholipid metabolism (map00564); phospholipid metabolism

## Gene Ontology
Biological process: glycerophospholipid biosynthetic process; phosphatidylcholine acyl-chain remodeling; phosphatidylethanolamine acyl-chain remodeling; phosphatidylserine acyl-chain remodeling
Cellular component: integral to membrane; endoplasmic reticulum membrane
Molecular function: 1-acylglycerophosphocholine O-acyltransferase activity

## References
PMID 14702039, PMID 15489334, PMID 16541075, PMID 17974005, PMID 9074930, PMID 18195019, PMID 18772128